One subsystem of iPfal19, curated P. falciparum 3D7 (maureencarey/paradigm), a genome-scale metabolic model of Plasmodium falciparum 3D7: 6 reactions and 6 genes.
The model file names no subsystems; reactions are grouped by the subsystem or pathway that their identifiers have in BiGG, VMH, KEGG or MetaCyc, so a group may be only a fragment of its pathway.

reaction | equation | compartment | EC | gene rule | PMID
dolichyl-diphosphooligosaccharide-protein glycotransferase | Asn X Ser FSLASH Thr l + 0.1 (alpha-D-Glucosyl)3-(alpha-D-mannosyl)8-beta-D-mannosyl-diacetylchitobiosyldiphosphodolichol, human liver homolog => 0.1 Dolichol diphosphate, human liver homolog + (alpha-D-Glucosyl)3-(alpha-D-mannosyl)8-beta-D-mannosyl-diacetylchitobiosyl-L-asparagine (protein) + H+ | cytosol | - | STT3 [PF3D7_1116600] or WBP1 [PF3D7_0919600] | -
Dolichyl-diphosphate phosphohydrolase | 0.1 Dolichol diphosphate, human liver homolog + H2O => 0.1 Dolichol phosphate + H+ + Phosphate | cytosol | 3.6.1.43 | PAP2 [PF3D7_0805600] | -
UDP-GlcNAc:dolichyl-phosphate N-acetylglucosaminephosphotransferase | 0.1 Dolichol phosphate + UDP-N-acetyl-D-glucosamine => 0.1 N-Acetyl-D-glucosaminyldiphosphodolichol, human liver homolog + UMP | cytosol | - | ALG7 [PF3D7_0321200] | -
Dolichyl-phosphate beta-D-mannosyltransferase | Dolichol phosphate + GDP-D-mannose => Dolichyl phosphate D-mannose, human liver homolog + GDP | cytosol | - | DPM1 [PF3D7_1141600] | -
Dolichyl-phosphate-mannose-glycolipid alpha-mannosyltransferase (doldpglcnacglcnacman(manman)manmanman) | 0.1 Dolichyl phosphate D-mannose, human liver homolog + 0.1 (alpha-D-Mannosyl)4-beta-D-mannosyl-diacetylchitobiosyldiphosphodolichol, human liver homolog => 0.1 Dolichol phosphate + H+ + 0.1 (alpha-D-Mannosyl)5-beta-D-mannosyl-diacetylchitobiosyldiphosphodolichol, human liver homolog | cytosol | - | GPI10 [PF3D7_1341600] | -
Dolichyl-phosphate-mannose-glycolipid alpha-mannosyltransferase (doldpglcnacglcnacman(man(man)manman)manmanman) | 0.1 Dolichyl phosphate D-mannose, human liver homolog + 0.1 (alpha-D-Mannosyl)5-beta-D-mannosyl-diacetylchitobiosyldiphosphodolichol, human liver homolog => 0.1 Dolichol phosphate + H+ + 0.1 (alpha-D-Mannosyl)6-beta-D-mannosyl-diacetylchitobiosyldiphosphodolichol, human liver homolog | cytosol | - | GPI10 [PF3D7_1341600] | -

Genes: STT3, WBP1, ALG7, PAP2, GPI10, DPM1

Subsystem: N-Glycan biosynthesis